# Biosynthesis of secondary metabolites - Sphingomonas sanxanigenens (part 1 of 3)
KEGG pathway ssan01110
Organism: Sphingomonas sanxanigenens (Prokaryotes > Bacteria > Alphaproteobacteria > Sphingomonas)
Genes are placed on KEGG's reference pathway by orthology. The organism may not use every step.
Class: Pathway map

Valine/isoleucine biosynthesis, pyruvate => valine / 2-oxobutanoate => isoleucine (module M00019, complete in this genome):
Step 1: Pyruvate <=> (S)-2-Acetolactate. (S)-2-Acetolactate + CO2 <=> 2 Pyruvate (R00226, EC 2.2.1.6). Catalysed by acetolactate synthase I/II/III large subunit: NX02_05575, NX02_06770, NX02_11275; acetolactate synthase I/III small subunit: NX02_05570.
Step 2: (S)-2-Acetolactate <=> 3-Hydroxy-3-methyl-2-oxobutanoic acid (R05071, EC 1.1.1.86). Catalysed by ketol-acid reductoisomerase: NX02_05565.
Step 3: 3-Hydroxy-3-methyl-2-oxobutanoic acid <=> (R)-2,3-Dihydroxy-3-methylbutanoate. (R)-2,3-Dihydroxy-3-methylbutanoate + NADP+ <=> 3-Hydroxy-3-methyl-2-oxobutanoic acid + NADPH + H+ (R04440, EC 1.1.1.86). Catalysed by ketol-acid reductoisomerase: NX02_05565.
- Alternative to steps 2-3: (S)-2-Acetolactate => (R)-2,3-Dihydroxy-3-methylbutanoate. (R)-2,3-Dihydroxy-3-methylbutanoate + NADP+ <=> (S)-2-Acetolactate + NADPH + H+ (R04439, EC 1.1.1.86). Catalysed by ketol-acid reductoisomerase: NX02_05565.
Step 4: (R)-2,3-Dihydroxy-3-methylbutanoate <=> 3-Methyl-2-oxobutanoic acid. (R)-2,3-Dihydroxy-3-methylbutanoate <=> 3-Methyl-2-oxobutanoic acid + H2O (R04441, EC 4.2.1.9). Catalysed by dihydroxy-acid dehydratase: NX02_26195.
Step 5: 3-Methyl-2-oxobutanoic acid <=> L-Valine. L-Valine + 2-Oxoglutarate <=> 3-Methyl-2-oxobutanoic acid + L-Glutamate (R01214, EC 2.6.1.42). Catalysed by branched-chain amino acid aminotransferase: NX02_01165, NX02_08455.
Step 6: New starting compound: 2-Oxobutanoate <=> (S)-2-Aceto-2-hydroxybutanoate. Pyruvate + 2-Oxobutanoate <=> (S)-2-Aceto-2-hydroxybutanoate + CO2 (R08648, EC 2.2.1.6). Catalysed by acetolactate synthase I/II/III large subunit: NX02_05575, NX02_06770, NX02_11275; acetolactate synthase I/III small subunit: NX02_05570.
Step 7: (S)-2-Aceto-2-hydroxybutanoate <=> (R)-3-Hydroxy-3-methyl-2-oxopentanoate (R05069, EC 1.1.1.86). Catalysed by ketol-acid reductoisomerase: NX02_05565.
Step 8: (R)-3-Hydroxy-3-methyl-2-oxopentanoate <=> (R)-2,3-Dihydroxy-3-methylpentanoate. (R)-2,3-Dihydroxy-3-methylpentanoate + NADP+ <=> (R)-3-Hydroxy-3-methyl-2-oxopentanoate + NADPH + H+ (R05068, EC 1.1.1.86). Catalysed by ketol-acid reductoisomerase: NX02_05565.
Step 9: (R)-2,3-Dihydroxy-3-methylpentanoate <=> (S)-3-Methyl-2-oxopentanoic acid. (R)-2,3-Dihydroxy-3-methylpentanoate <=> (S)-3-Methyl-2-oxopentanoic acid + H2O (R05070, EC 4.2.1.9). Catalysed by dihydroxy-acid dehydratase: NX02_26195.
Step 10: (S)-3-Methyl-2-oxopentanoic acid <=> L-Isoleucine. L-Isoleucine + 2-Oxoglutarate <=> (S)-3-Methyl-2-oxopentanoic acid + L-Glutamate (R02199, EC 2.6.1.42). Catalysed by branched-chain amino acid aminotransferase: NX02_01165, NX02_08455.

Histidine biosynthesis, PRPP => histidine (module M00026, complete in this genome):
Step 1: 5-Phospho-alpha-D-ribose 1-diphosphate <=> 1-(5-Phospho-D-ribosyl)-ATP. 1-(5-Phospho-D-ribosyl)-ATP + Diphosphate <=> ATP + 5-Phospho-alpha-D-ribose 1-diphosphate (R01071, EC 2.4.2.17). Catalysed by ATP phosphoribosyltransferase: hisG (NX02_27910); ATP phosphoribosyltransferase regulatory subunit: NX02_27510.
Step 2: 1-(5-Phospho-D-ribosyl)-ATP <=> Phosphoribosyl-AMP. 1-(5-Phospho-D-ribosyl)-ATP + H2O <=> Phosphoribosyl-AMP + Diphosphate (R04035, EC 3.6.1.31). Catalysed by phosphoribosyl-ATP pyrophosphohydrolase: NX02_27945.
Step 3: Phosphoribosyl-AMP <=> 5-(5-Phospho-D-ribosylaminoformimino)-1-(5-phosphoribosyl)-imidazole-4-carboxamide. Phosphoribosyl-AMP + H2O <=> 5-(5-Phospho-D-ribosylaminoformimino)-1-(5-phosphoribosyl)-imidazole-4-carboxamide (R04037, EC 3.5.4.19). Catalysed by phosphoribosyl-AMP cyclohydrolase: NX02_10640.
Step 4: 5-(5-Phospho-D-ribosylaminoformimino)-1-(5-phosphoribosyl)-imidazole-4-carboxamide <=> N-(5'-Phospho-D-1'-ribulosylformimino)-5-amino-1-(5''-phospho-D-ribosyl)-4-imidazolecarboxamide (R04640, EC 5.3.1.16). Catalysed by phosphoribosylformimino-5-aminoimidazole carboxamide ribotide isomerase: NX02_27955.
Step 5: N-(5'-Phospho-D-1'-ribulosylformimino)-5-amino-1-(5''-phospho-D-ribosyl)-4-imidazolecarboxamide <=> D-erythro-1-(Imidazol-4-yl)glycerol 3-phosphate. N-(5'-Phospho-D-1'-ribulosylformimino)-5-amino-1-(5''-phospho-D-ribosyl)-4-imidazolecarboxamide + L-Glutamine <=> D-erythro-1-(Imidazol-4-yl)glycerol 3-phosphate + 1-(5'-Phosphoribosyl)-5-amino-4-imidazolecarboxamide + L-Glutamate (R04558, EC 4.3.2.10). Catalysed by imidazole glycerol-phosphate synthase subunit HisF: NX02_27950; imidazole glycerol-phosphate synthase subunit HisH: NX02_27960.
Step 6: D-erythro-1-(Imidazol-4-yl)glycerol 3-phosphate <=> 3-(Imidazol-4-yl)-2-oxopropyl phosphate. D-erythro-1-(Imidazol-4-yl)glycerol 3-phosphate <=> 3-(Imidazol-4-yl)-2-oxopropyl phosphate + H2O (R03457, EC 4.2.1.19). Catalysed by imidazoleglycerol-phosphate dehydratase: NX02_27965.
Step 7: 3-(Imidazol-4-yl)-2-oxopropyl phosphate <=> L-Histidinol phosphate. L-Histidinol phosphate + 2-Oxoglutarate <=> 3-(Imidazol-4-yl)-2-oxopropyl phosphate + L-Glutamate (R03243, EC 2.6.1.9). Catalysed by histidinol-phosphate aminotransferase: NX02_07515, NX02_28540.
Step 8: L-Histidinol phosphate <=> L-Histidinol. L-Histidinol phosphate + H2O <=> L-Histidinol + Orthophosphate (R03013, EC 3.1.3.15). Catalysed by histidinol-phosphatase: NX02_23200.
Step 9: L-Histidinol <=> L-Histidinal. L-Histidinol + NAD+ <=> L-Histidinal + NADH + H+ (R03012, EC 1.1.1.23). Catalysed by histidinol dehydrogenase: NX02_27905.
Step 10: L-Histidinal <=> L-Histidine. L-Histidinal + H2O + NAD+ <=> L-Histidine + NADH + H+ (R01163, EC 1.1.1.23). Catalysed by histidinol dehydrogenase: NX02_27905.

Shikimate pathway, phosphoenolpyruvate + erythrose-4P => chorismate (module M00022, complete in this genome):
Step 1: Phosphoenolpyruvate + D-Erythrose 4-phosphate <=> 2-Dehydro-3-deoxy-D-arabino-heptonate 7-phosphate. Phosphoenolpyruvate + D-Erythrose 4-phosphate + H2O <=> 2-Dehydro-3-deoxy-D-arabino-heptonate 7-phosphate + Orthophosphate (R01826, EC 2.5.1.54). Catalysed by 3-deoxy-7-phosphoheptulonate synthase: NX02_10975.
Step 2: 2-Dehydro-3-deoxy-D-arabino-heptonate 7-phosphate <=> 3-Dehydroquinate. 2-Dehydro-3-deoxy-D-arabino-heptonate 7-phosphate <=> 3-Dehydroquinate + Orthophosphate (R03083, EC 4.2.3.4). Catalysed by 3-dehydroquinate synthase: NX02_10800.
Step 3: 3-Dehydroquinate <=> 3-Dehydroshikimate. 3-Dehydroquinate <=> 3-Dehydroshikimate + H2O (R03084, EC 4.2.1.10). Catalysed by 3-dehydroquinate dehydratase II: NX02_06740.
Step 4: 3-Dehydroshikimate <=> Shikimate. Shikimate + NADP+ <=> 3-Dehydroshikimate + NADPH + H+ (R02413, EC 1.1.1.25). Catalysed by shikimate dehydrogenase: NX02_17680, NX02_25435.
Step 5: Shikimate <=> Shikimate 3-phosphate. ATP + Shikimate <=> ADP + Shikimate 3-phosphate (R02412, EC 2.7.1.71). Catalysed by shikimate kinase: NX02_10805.
Step 6: Shikimate 3-phosphate <=> 5-O-(1-Carboxyvinyl)-3-phosphoshikimate. Phosphoenolpyruvate + Shikimate 3-phosphate <=> Orthophosphate + 5-O-(1-Carboxyvinyl)-3-phosphoshikimate (R03460, EC 2.5.1.19). Catalysed by 3-phosphoshikimate 1-carboxyvinyltransferase: NX02_17885.
Step 7: 5-O-(1-Carboxyvinyl)-3-phosphoshikimate <=> Chorismate. 5-O-(1-Carboxyvinyl)-3-phosphoshikimate <=> Chorismate + Orthophosphate (R01714, EC 4.2.3.5). Catalysed by chorismate synthase: NX02_27440.

Tryptophan biosynthesis, chorismate => tryptophan (module M00023, complete in this genome):
Step 1: Chorismate <=> Anthranilate. Chorismate + Ammonia <=> Anthranilate + Pyruvate + H2O (R00985, EC 4.1.3.27). Catalysed by anthranilate synthase component I: NX02_17765; anthranilate synthase component II: NX02_27095. Alternatively: Chorismate + L-Glutamine <=> Anthranilate + Pyruvate + L-Glutamate (R00986, EC 4.1.3.27). Catalysed by anthranilate synthase component I: NX02_17765; anthranilate synthase component II: NX02_27095.
Step 2: Anthranilate <=> N-(5-Phospho-D-ribosyl)anthranilate. N-(5-Phospho-D-ribosyl)anthranilate + Diphosphate <=> Anthranilate + 5-Phospho-alpha-D-ribose 1-diphosphate (R01073, EC 2.4.2.18). Catalysed by anthranilate phosphoribosyltransferase: NX02_27090.
Step 3: N-(5-Phospho-D-ribosyl)anthranilate <=> 1-(2-Carboxyphenylamino)-1-deoxy-D-ribulose 5-phosphate (R03509, EC 5.3.1.24). Catalysed by phosphoribosylanthranilate isomerase: NX02_11655.
Step 4: 1-(2-Carboxyphenylamino)-1-deoxy-D-ribulose 5-phosphate <=> Indoleglycerol phosphate. 1-(2-Carboxyphenylamino)-1-deoxy-D-ribulose 5-phosphate <=> Indoleglycerol phosphate + CO2 + H2O (R03508, EC 4.1.1.48). Catalysed by indole-3-glycerol phosphate synthase: NX02_27085.
Step 5: Indoleglycerol phosphate <=> L-Tryptophan. L-Serine + Indoleglycerol phosphate <=> L-Tryptophan + D-Glyceraldehyde 3-phosphate + H2O (R02722, EC 4.2.1.20). Catalysed by tryptophan synthase alpha chain: trpA (NX02_11665); tryptophan synthase beta chain: NX02_11660.

Glyoxylate cycle (module M00012, complete in this genome):
Step 1: Acetyl-CoA + Oxaloacetate <=> Citrate. Citrate + CoA <=> Acetyl-CoA + H2O + Oxaloacetate (R00351, EC 2.3.3.1). Catalysed by citrate synthase: gltA (NX02_24250).
Step 2: Citrate <=> cis-Aconitate. Citrate <=> cis-Aconitate + H2O (R01325, EC 4.2.1.3). Catalysed by aconitate hydratase 2 / 2-methylisocitrate dehydratase: NX02_03470; aconitate hydratase A / 2-methylisocitrate dehydratase: NX02_20195.
Step 3: cis-Aconitate <=> Isocitrate. Isocitrate <=> cis-Aconitate + H2O (R01900, EC 4.2.1.3). Catalysed by aconitate hydratase 2 / 2-methylisocitrate dehydratase: NX02_03470; aconitate hydratase A / 2-methylisocitrate dehydratase: NX02_20195.
Step 4: Isocitrate <=> Glyoxylate. Isocitrate <=> Succinate + Glyoxylate (R00479, EC 4.1.3.1). Catalysed by isocitrate/methylisocitrate lyase: NX02_24125.
Step 5: Acetyl-CoA + Glyoxylate <=> (S)-Malate. (S)-Malate + CoA <=> Acetyl-CoA + H2O + Glyoxylate (R00472, EC 2.3.3.9). Catalysed by malate synthase: NX02_15340.
Step 6: (S)-Malate <=> Oxaloacetate. (S)-Malate + NAD+ <=> Oxaloacetate + NADH + H+ (R00342, EC 1.1.1.37). Catalysed by malate dehydrogenase: NX02_16545.

Threonine biosynthesis, aspartate => homoserine => threonine (module M00018, complete in this genome):
Step 1: L-Aspartate <=> 4-Phospho-L-aspartate. ATP + L-Aspartate <=> ADP + 4-Phospho-L-aspartate (R00480, EC 2.7.2.4). Catalysed by aspartate kinase: NX02_21165.
Step 2: 4-Phospho-L-aspartate <=> L-Aspartate 4-semialdehyde. L-Aspartate 4-semialdehyde + Orthophosphate + NADP+ <=> 4-Phospho-L-aspartate + NADPH + H+ (R02291, EC 1.2.1.11). Catalysed by aspartate-semialdehyde dehydrogenase: NX02_12995.
Step 3: L-Aspartate 4-semialdehyde <=> L-Homoserine. L-Homoserine + NAD+ <=> L-Aspartate 4-semialdehyde + NADH + H+ (R01773, EC 1.1.1.3). Catalysed by homoserine dehydrogenase: NX02_28290. Alternatively: L-Homoserine + NADP+ <=> L-Aspartate 4-semialdehyde + NADPH + H+ (R01775, EC 1.1.1.3). Catalysed by homoserine dehydrogenase: NX02_28290.
Step 4: L-Homoserine <=> O-Phospho-L-homoserine. ATP + L-Homoserine <=> ADP + O-Phospho-L-homoserine (R01771, EC 2.7.1.39). Catalysed by homoserine kinase type II: NX02_04745.
Step 5: O-Phospho-L-homoserine <=> L-Threonine. O-Phospho-L-homoserine + H2O <=> L-Threonine + Orthophosphate (R01466, EC 4.2.3.1). Catalysed by threonine synthase: NX02_27420.

Lycopene biosynthesis, geranylgeranyl-PP => lycopene (module M00097, complete in this genome):
Step 1: Geranylgeranyl diphosphate <=> Prephytoene diphosphate. 2 Geranylgeranyl diphosphate <=> Diphosphate + Prephytoene diphosphate (R02065, EC 2.5.1.32). Catalysed by 15-cis-phytoene synthase: NX02_00980, NX02_15360.
Step 2: Prephytoene diphosphate <=> 15-cis-Phytoene. Prephytoene diphosphate <=> Diphosphate + 15-cis-Phytoene (R04218, EC 2.5.1.32). Catalysed by 15-cis-phytoene synthase: NX02_00980, NX02_15360.
Step 3: 15-cis-Phytoene <=> 15,9'-dicis-Phytofluene. Reaction R09653. No gene is listed for this step.
Step 4: 15,9'-dicis-Phytofluene <=> 9,15,9'-tricis-zeta-Carotene. Reaction R09654. No gene is listed for this step.
Step 5: 9,15,9'-tricis-zeta-Carotene <=> 9,9'-dicis-zeta-Carotene. Reaction R09655. No gene is listed for this step.
Step 6: 9,9'-dicis-zeta-Carotene <=> 7,9,9'-tricis-Neurosporene. Reaction R09656. No gene is listed for this step.
Step 7: 7,9,9'-tricis-Neurosporene <=> 7,9,7',9'-tetracis-Lycopene. Reaction R09658. No gene is listed for this step.
Step 8: 7,9,7',9'-tetracis-Lycopene <=> Lycopene. Reaction R07512. No gene is listed for this step.
Step 9: From the product of step 2: 15-cis-Phytoene <=> all-trans-Phytofluene. 15-cis-Phytoene + Acceptor <=> all-trans-Phytofluene + Reduced acceptor (R09692, EC 1.3.99.28, 1.3.99.29, 1.3.99.31). Catalysed by phytoene desaturase: NX02_00970, NX02_06030.
Step 10: all-trans-Phytofluene <=> all-trans-zeta-Carotene. all-trans-Phytofluene + Acceptor <=> all-trans-zeta-Carotene + Reduced acceptor (R04787, EC 1.3.99.28, 1.3.99.29, 1.3.99.31). Catalysed by phytoene desaturase: NX02_00970, NX02_06030.
Step 11: all-trans-zeta-Carotene <=> all-trans-Neurosporene. all-trans-zeta-Carotene + Reduced acceptor + Oxygen <=> all-trans-Neurosporene + 2 H2O + Acceptor (R04798, EC 1.3.99.26, 1.3.99.28, 1.3.99.31). Catalysed by phytoene desaturase: NX02_00970, NX02_06030.
Step 12: all-trans-Neurosporene <=> Lycopene. all-trans-Neurosporene + Reduced acceptor + Oxygen <=> Lycopene + Acceptor + 2 H2O (R04800, EC 1.3.99.26, 1.3.99.31). Catalysed by phytoene desaturase: NX02_00970, NX02_06030.

Trehalose biosynthesis, D-glucose-1P => trehalose (module M00565, complete in this genome):
Step 1: D-Glucose 1-phosphate <=> ADP-glucose. ATP + D-Glucose 1-phosphate <=> Diphosphate + ADP-glucose (R00948, EC 2.7.7.27). Catalysed by glucose-1-phosphate adenylyltransferase: NX02_08350.
Step 2: ADP-glucose <=> Amylose. ADP-glucose + Amylose <=> ADP + Amylose (R02421, EC 2.4.1.21). Catalysed by starch synthase: NX02_08345.
Step 3: Amylose <=> Starch (R02110, EC 2.4.1.18). Catalysed by 1,4-alpha-glucan branching enzyme: NX02_08355.
Step 4: Starch <=> Maltodextrin. Starch + n H2O <=> (n+1) Maltodextrin (R11261, EC 3.2.1.68). Catalysed by isoamylase: NX02_08360.
Step 5: Maltodextrin <=> 1-alpha-D-[(1->4)-alpha-D-Glucosyl](n-1)-alpha-D-glucopyranoside (R01824, EC 5.4.99.15). Catalysed by (1->4)-alpha-D-glucan 1-alpha-D-glucosylmutase: NX02_08375.
Step 6: 1-alpha-D-[(1->4)-alpha-D-Glucosyl](n-1)-alpha-D-glucopyranoside <=> alpha,alpha-Trehalose. 1-alpha-D-[(1->4)-alpha-D-Glucosyl](n-1)-alpha-D-glucopyranoside + H2O <=> alpha,alpha-Trehalose + Maltodextrin (R11256, EC 3.2.1.141). Catalysed by maltooligosyltrehalose trehalohydrolase: NX02_08365.

Spirilloxanthin biosynthesis, bacteria, lycopene => spirilloxanthin (module M01039, complete in this genome):
Step 1: Lycopene <=> 1-Hydroxy-1,2-dihydrolycopene. Lycopene + H2O <=> 1-Hydroxy-1,2-dihydrolycopene (R07519, EC 4.2.1.131). Catalysed by carotenoid 1,2-hydratase: NX02_18470.
Step 2: 1-Hydroxy-1,2-dihydrolycopene <=> 3,4-Dehydrorhodopin. 1-Hydroxy-1,2-dihydrolycopene + Acceptor <=> 3,4-Dehydrorhodopin + Reduced acceptor (R07520, EC 1.3.99.27). Catalysed by 1-hydroxycarotenoid 3,4-desaturase: NX02_18465.
Step 3: 3,4-Dehydrorhodopin <=> Anhydrorhodovibrin. 3,4-Dehydrorhodopin + S-Adenosyl-L-methionine <=> Anhydrorhodovibrin + S-Adenosyl-L-homocysteine (R07521, EC 2.1.1.210). Catalysed by demethylspheroidene O-methyltransferase: NX02_18460.
Step 4: Anhydrorhodovibrin <=> Rhodovibrin. Anhydrorhodovibrin + H2O <=> Rhodovibrin (R07522, EC 4.2.1.131). Catalysed by carotenoid 1,2-hydratase: NX02_18470.
Step 5: Rhodovibrin <=> Hydroxyspirilloxanthin (R07523, EC 1.3.99.27). Catalysed by 1-hydroxycarotenoid 3,4-desaturase: NX02_18465.
Step 6: Hydroxyspirilloxanthin <=> Spirilloxanthin. Hydroxyspirilloxanthin + S-Adenosyl-L-methionine <=> Spirilloxanthin + S-Adenosyl-L-homocysteine (R07524, EC 2.1.1.210). Catalysed by demethylspheroidene O-methyltransferase: NX02_18460.

Leucine biosynthesis, 2-oxoisovalerate => 2-oxoisocaproate (module M00432, complete in this genome):
Step 1: 3-Methyl-2-oxobutanoic acid + Acetyl-CoA <=> alpha-Isopropylmalate. alpha-Isopropylmalate + CoA <=> Acetyl-CoA + 3-Methyl-2-oxobutanoic acid + H2O (R01213, EC 2.3.3.13). Catalysed by 2-isopropylmalate synthase: NX02_05530.
Step 2: alpha-Isopropylmalate <=> (2R,3S)-3-Isopropylmalate. alpha-Isopropylmalate <=> 2-Isopropylmaleate + H2O (R03968, EC 4.2.1.33). Catalysed by 3-isopropylmalate/(R)-2-methylmalate dehydratase large subunit: NX02_05845, NX02_13725; 3-isopropylmalate/(R)-2-methylmalate dehydratase small subunit: NX02_05835, NX02_13720. Then: (2R,3S)-3-Isopropylmalate <=> 2-Isopropylmaleate + H2O (R04001, EC 4.2.1.33). Catalysed by 3-isopropylmalate/(R)-2-methylmalate dehydratase large subunit: NX02_05845, NX02_13725; 3-isopropylmalate/(R)-2-methylmalate dehydratase small subunit: NX02_05835, NX02_13720.
Step 3: (2R,3S)-3-Isopropylmalate => 4-Methyl-2-oxopentanoate. (2R,3S)-3-Isopropylmalate + NAD+ <=> (2S)-2-Isopropyl-3-oxosuccinate + NADH + H+ (R04426, EC 1.1.1.85). Catalysed by 3-isopropylmalate dehydrogenase: NX02_08885. Then: 4-Methyl-2-oxopentanoate + CO2 <=> (2S)-2-Isopropyl-3-oxosuccinate (R01652). Non-enzymatic.

dTDP-L-Rha biosynthesis, Glc-1P => dTDP-L-Rha (module M00793, complete in this genome):
Step 1: D-Glucose 1-phosphate <=> dTDP-glucose. dTTP + D-Glucose 1-phosphate <=> Diphosphate + dTDP-glucose (R02328, EC 2.7.7.24). Catalysed by glucose-1-phosphate thymidylyltransferase: NX02_28150.
Step 2: dTDP-glucose <=> dTDP-4-oxo-6-deoxy-D-glucose. dTDP-glucose <=> dTDP-4-oxo-6-deoxy-D-glucose + H2O (R06513, EC 4.2.1.46). Catalysed by dTDP-glucose 4,6-dehydratase: NX02_28160.
Step 3: dTDP-4-oxo-6-deoxy-D-glucose <=> dTDP-4-dehydro-beta-L-rhamnose (R06514, EC 5.1.3.13). Catalysed by dTDP-4-dehydrorhamnose 3,5-epimerase: NX02_28165.
Step 4: dTDP-4-dehydro-beta-L-rhamnose <=> dTDP-L-rhamnose. dTDP-L-rhamnose + NADP+ <=> dTDP-4-dehydro-beta-L-rhamnose + NADPH + H+ (R02777, EC 1.1.1.133). Catalysed by dTDP-4-dehydrorhamnose reductase: NX02_28155.

Zeaxanthin biosynthesis, lycopene => beta-carotene => zeaxanthin (module M01045, complete in this genome):
Step 1: Lycopene <=> gamma-Carotene (R05341, EC 5.5.1.19). Catalysed by lycopene beta-cyclase: NX02_00965.
Step 2: gamma-Carotene <=> beta-Carotene (R03824, EC 5.5.1.19). Catalysed by lycopene beta-cyclase: NX02_00965.
Step 3: beta-Carotene <=> beta-Cryptoxanthin. beta-Carotene + 2 Reduced ferredoxin + H+ + Oxygen <=> beta-Cryptoxanthin + 2 Oxidized ferredoxin + H2O (R07558, EC 1.14.15.24). Catalysed by beta-carotene 3-hydroxylase: NX02_21750.
Step 4: beta-Cryptoxanthin <=> Zeaxanthin. beta-Cryptoxanthin + 2 Reduced ferredoxin + H+ + Oxygen <=> Zeaxanthin + 2 Oxidized ferredoxin + H2O (R07559, EC 1.14.15.24). Catalysed by beta-carotene 3-hydroxylase: NX02_21750.

Cysteine biosynthesis, serine => cysteine (module M00021, complete in this genome):
Step 1: L-Serine <=> O-Acetyl-L-serine. L-Serine + Acetyl-CoA <=> O-Acetyl-L-serine + CoA (R00586, EC 2.3.1.30). Catalysed by serine O-acetyltransferase: NX02_00560, NX02_10495, NX02_16740.
Step 2: O-Acetyl-L-serine + Hydrogen sulfide <=> L-Cysteine. O-Acetyl-L-serine + Hydrogen sulfide <=> L-Cysteine + Acetate (R00897, EC 2.5.1.47). Catalysed by cysteine synthase: NX02_00680, NX02_10665.

Riboflavin biosynthesis, plants and bacteria, GTP => riboflavin/FMN/FAD (module M00125, partly present):
Step 1: GTP <=> 2,5-Diamino-6-(5-phospho-D-ribosylamino)pyrimidin-4(3H)-one. GTP + 4 H2O <=> Formate + 2,5-Diamino-6-(5-phospho-D-ribosylamino)pyrimidin-4(3H)-one + 2 Orthophosphate (R00425, EC 3.5.4.25). Catalysed by GTP cyclohydrolase II: NX02_25975; 3,4-dihydroxy 2-butanone 4-phosphate synthase / GTP cyclohydrolase II: NX02_27980.
Step 2: 2,5-Diamino-6-(5-phospho-D-ribosylamino)pyrimidin-4(3H)-one <=> 5-Amino-6-(5'-phosphoribosylamino)uracil. 2,5-Diamino-6-(5-phospho-D-ribosylamino)pyrimidin-4(3H)-one + H2O <=> 5-Amino-6-(5'-phosphoribosylamino)uracil + Ammonia (R03459, EC 3.5.4.26). Catalysed by diaminohydroxyphosphoribosylaminopyrimidine deaminase / 5-amino-6-(5-phosphoribosylamino)uracil reductase: NX02_27990.
Step 3: 5-Amino-6-(5'-phosphoribosylamino)uracil <=> 5-Amino-6-(5'-phospho-D-ribitylamino)uracil. 5-Amino-6-(5'-phospho-D-ribitylamino)uracil + NADP+ <=> 5-Amino-6-(5'-phosphoribosylamino)uracil + NADPH + H+ (R03458, EC 1.1.1.193). Catalysed by diaminohydroxyphosphoribosylaminopyrimidine deaminase / 5-amino-6-(5-phosphoribosylamino)uracil reductase: NX02_27990.
Step 4: 5-Amino-6-(5'-phospho-D-ribitylamino)uracil <=> 5-Amino-6-(1-D-ribitylamino)uracil. Reaction R07280. No gene is listed for this step.
Step 5: New starting compound: D-Ribulose 5-phosphate <=> L-3,4-Dihydroxybutan-2-one 4-phosphate. D-Ribulose 5-phosphate <=> L-3,4-Dihydroxybutan-2-one 4-phosphate + Formate (R07281, EC 4.1.99.12). Catalysed by 3,4-dihydroxy 2-butanone 4-phosphate synthase / GTP cyclohydrolase II: NX02_27980.
Step 6: 5-Amino-6-(1-D-ribitylamino)uracil + L-3,4-Dihydroxybutan-2-one 4-phosphate <=> 6,7-Dimethyl-8-(D-ribityl)lumazine. 5-Amino-6-(1-D-ribitylamino)uracil + L-3,4-Dihydroxybutan-2-one 4-phosphate <=> 6,7-Dimethyl-8-(D-ribityl)lumazine + 2 H2O + Orthophosphate (R04457, EC 2.5.1.78). Catalysed by 6,7-dimethyl-8-ribityllumazine synthase: NX02_27975.
Step 7: 6,7-Dimethyl-8-(D-ribityl)lumazine <=> Riboflavin. 2 6,7-Dimethyl-8-(D-ribityl)lumazine <=> Riboflavin + 5-Amino-6-(1-D-ribitylamino)uracil (R00066, EC 2.5.1.9). Catalysed by riboflavin synthase: NX02_17025, NX02_27985.
Step 8: Riboflavin <=> FMN. ATP + Riboflavin <=> ADP + FMN (R00549, EC 2.7.1.26). Catalysed by riboflavin kinase / FMN adenylyltransferase: NX02_26745.
Step 9: FMN <=> FAD. ATP + FMN <=> Diphosphate + FAD (R00161, EC 2.7.7.2). Catalysed by riboflavin kinase / FMN adenylyltransferase: NX02_26745.

Heme biosynthesis, plants and bacteria, glutamate => heme (module M00121, partly present):
Step 1: L-Glutamate <=> L-Glutamyl-tRNA(Glu). tRNA(Glu) + L-Glutamate + ATP <=> L-Glutamyl-tRNA(Glu) + Diphosphate + AMP (R05578, EC 6.1.1.17). Catalysed by glutamyl-tRNA synthetase: NX02_24245, NX02_28005.
Step 2: L-Glutamyl-tRNA(Glu) <=> (S)-4-Amino-5-oxopentanoate. Reaction R04109. No gene is listed for this step.
Step 3: (S)-4-Amino-5-oxopentanoate <=> 5-Aminolevulinate. Reaction R02272. No gene is listed for this step.
Step 4: 5-Aminolevulinate <=> Porphobilinogen. 2 5-Aminolevulinate <=> Porphobilinogen + 2 H2O (R00036, EC 4.2.1.24). Catalysed by porphobilinogen synthase: NX02_12480.
Step 5: Porphobilinogen <=> Hydroxymethylbilane. 4 Porphobilinogen + H2O <=> Hydroxymethylbilane + 4 Ammonia (R00084, EC 2.5.1.61). Catalysed by hydroxymethylbilane synthase: NX02_25900.
Step 6: Hydroxymethylbilane <=> Uroporphyrinogen III. Hydroxymethylbilane <=> Uroporphyrinogen III + H2O (R03165, EC 4.2.1.75). Catalysed by uroporphyrinogen-III synthase: NX02_25905.
Step 7: Uroporphyrinogen III <=> Coproporphyrinogen III. Uroporphyrinogen III <=> Coproporphyrinogen III + 4 CO2 (R03197, EC 4.1.1.37). Catalysed by uroporphyrinogen decarboxylase: NX02_25420.
Step 8: Coproporphyrinogen III <=> Protoporphyrinogen IX. Coproporphyrinogen III + Oxygen <=> Protoporphyrinogen IX + 2 CO2 + 2 H2O (R03220, EC 1.3.3.3). Catalysed by coproporphyrinogen III oxidase: NX02_00395. Alternatively: Coproporphyrinogen III + 2 S-Adenosyl-L-methionine <=> Protoporphyrinogen IX + 2 CO2 + 2 L-Methionine + 2 5'-Deoxyadenosine (R06895, EC 1.3.98.3). Catalysed by oxygen-independent coproporphyrinogen III oxidase: NX02_03640, NX02_08635.
Step 9: Protoporphyrinogen IX => Protoporphyrin. Protoporphyrinogen IX + 3 Acceptor <=> Protoporphyrin + 3 Reduced acceptor (R12605, EC 1.3.99.-). Catalysed by protoporphyrinogen IX oxidase: NX02_02055, NX02_25415.
Step 10: Protoporphyrin <=> Heme. Protoporphyrin + Fe2+ <=> Heme + 2 H+ (R00310, EC 4.98.1.1). Catalysed by protoporphyrin/coproporphyrin ferrochelatase: NX02_26295.

C5 isoprenoid biosynthesis, non-mevalonate pathway (module M00096, partly present):
Step 1: D-Glyceraldehyde 3-phosphate + Pyruvate <=> 1-Deoxy-D-xylulose 5-phosphate. Pyruvate + D-Glyceraldehyde 3-phosphate <=> 1-Deoxy-D-xylulose 5-phosphate + CO2 (R05636, EC 2.2.1.7). Catalysed by 1-deoxy-D-xylulose-5-phosphate synthase: NX02_14100.
Step 2: 1-Deoxy-D-xylulose 5-phosphate <=> 2-C-Methyl-D-erythritol 4-phosphate. 2-C-Methyl-D-erythritol 4-phosphate + NADP+ <=> 1-Deoxy-D-xylulose 5-phosphate + NADPH + H+ (R05688, EC 1.1.1.267). Catalysed by 1-deoxy-D-xylulose-5-phosphate reductoisomerase: NX02_14345.
Step 3: 2-C-Methyl-D-erythritol 4-phosphate <=> 4-(Cytidine 5'-diphospho)-2-C-methyl-D-erythritol. 2-C-Methyl-D-erythritol 4-phosphate + CTP <=> 4-(Cytidine 5'-diphospho)-2-C-methyl-D-erythritol + Diphosphate (R05633, EC 2.7.7.60). Catalysed by 2-C-methyl-D-erythritol 4-phosphate cytidylyltransferase / 2-C-methyl-D-erythritol 2,4-cyclodiphosphate synthase: NX02_10370.
Step 4: 4-(Cytidine 5'-diphospho)-2-C-methyl-D-erythritol <=> 2-Phospho-4-(cytidine 5'-diphospho)-2-C-methyl-D-erythritol. 4-(Cytidine 5'-diphospho)-2-C-methyl-D-erythritol + ATP <=> 2-Phospho-4-(cytidine 5'-diphospho)-2-C-methyl-D-erythritol + ADP (R05634, EC 2.7.1.148). Catalysed by 4-diphosphocytidyl-2-C-methyl-D-erythritol kinase: NX02_11160.
Step 5: 2-Phospho-4-(cytidine 5'-diphospho)-2-C-methyl-D-erythritol <=> 2-C-Methyl-D-erythritol 2,4-cyclodiphosphate. 2-Phospho-4-(cytidine 5'-diphospho)-2-C-methyl-D-erythritol <=> 2-C-Methyl-D-erythritol 2,4-cyclodiphosphate + CMP (R05637, EC 4.6.1.12). Catalysed by 2-C-methyl-D-erythritol 4-phosphate cytidylyltransferase / 2-C-methyl-D-erythritol 2,4-cyclodiphosphate synthase: NX02_10370.
Step 6: 2-C-Methyl-D-erythritol 2,4-cyclodiphosphate <=> 1-Hydroxy-2-methyl-2-butenyl 4-diphosphate. 2-C-Methyl-D-erythritol 2,4-cyclodiphosphate + 2 Reduced ferredoxin <=> 1-Hydroxy-2-methyl-2-butenyl 4-diphosphate + H2O + 2 Oxidized ferredoxin (R08689, EC 1.17.7.1). Catalysed by (E)-4-hydroxy-3-methylbut-2-enyl-diphosphate synthase: NX02_28970. Alternatively: 1-Hydroxy-2-methyl-2-butenyl 4-diphosphate + H2O + Oxidized flavodoxin <=> 2-C-Methyl-D-erythritol 2,4-cyclodiphosphate + Reduced flavodoxin (R10859, EC 1.17.7.3). Catalysed by (E)-4-hydroxy-3-methylbut-2-enyl-diphosphate synthase: NX02_28970.
Step 7: 1-Hydroxy-2-methyl-2-butenyl 4-diphosphate <=> Isopentenyl diphosphate. 1-Hydroxy-2-methyl-2-butenyl 4-diphosphate + 2 Reduced ferredoxin + 2 H+ <=> Isopentenyl diphosphate + 2 Oxidized ferredoxin + H2O (R05884, EC 1.17.7.4). Catalysed by 4-hydroxy-3-methylbut-2-en-1-yl diphosphate reductase: ispH (NX02_04750).
Step 8: Isopentenyl diphosphate <=> Dimethylallyl diphosphate. Reaction R01123. No gene is listed for this step.

Lysine biosynthesis, DAP aminotransferase pathway, aspartate => lysine (module M00527, partly present):
Step 1: L-Aspartate <=> 4-Phospho-L-aspartate. Reaction R00480 (NX02_21165), as in step 1 of module M00018.
Step 2: 4-Phospho-L-aspartate <=> L-Aspartate 4-semialdehyde. Reaction R02291 (NX02_12995), as in step 2 of module M00018.
Step 3: L-Aspartate 4-semialdehyde <=> (2S,4S)-4-Hydroxy-2,3,4,5-tetrahydrodipicolinate. L-Aspartate 4-semialdehyde + Pyruvate <=> (2S,4S)-4-Hydroxy-2,3,4,5-tetrahydrodipicolinate + H2O (R10147, EC 4.3.3.7). Catalysed by 4-hydroxy-tetrahydrodipicolinate synthase: NX02_06840, NX02_16025, NX02_18230.
Step 4: (2S,4S)-4-Hydroxy-2,3,4,5-tetrahydrodipicolinate <=> 2,3,4,5-Tetrahydrodipicolinate. 2,3,4,5-Tetrahydrodipicolinate + NAD+ + H2O <=> (2S,4S)-4-Hydroxy-2,3,4,5-tetrahydrodipicolinate + NADH + H+ (R04198, EC 1.17.1.8). Catalysed by 4-hydroxy-tetrahydrodipicolinate reductase: NX02_14500. Alternatively: 2,3,4,5-Tetrahydrodipicolinate + NADP+ + H2O <=> (2S,4S)-4-Hydroxy-2,3,4,5-tetrahydrodipicolinate + NADPH + H+ (R04199, EC 1.17.1.8). Catalysed by 4-hydroxy-tetrahydrodipicolinate reductase: NX02_14500.
Step 5: 2,3,4,5-Tetrahydrodipicolinate <=> LL-2,6-Diaminoheptanedioate. Reaction R07613. No gene is listed for this step.
Step 6: LL-2,6-Diaminoheptanedioate <=> meso-2,6-Diaminoheptanedioate (R02735, EC 5.1.1.7). Catalysed by diaminopimelate epimerase: NX02_13040.
Step 7: meso-2,6-Diaminoheptanedioate <=> L-Lysine. meso-2,6-Diaminoheptanedioate <=> L-Lysine + CO2 (R00451, EC 4.1.1.20). Catalysed by diaminopimelate decarboxylase: NX02_13295, NX02_16755, NX02_27260.

Ubiquinone biosynthesis, prokaryotes, chorismate (+ polyprenyl-PP) => ubiquinol (module M00117, partly present):
Step 1: Chorismate <=> 4-Hydroxybenzoate. Reaction R01302. No gene is listed for this step.
Step 2: 4-Hydroxybenzoate + all-trans-Polyprenyl diphosphate <=> 4-Hydroxy-3-polyprenylbenzoate. all-trans-Polyprenyl diphosphate + 4-Hydroxybenzoate <=> 4-Hydroxy-3-polyprenylbenzoate + Diphosphate (R05000, EC 2.5.1.39). Catalysed by 4-hydroxybenzoate polyprenyltransferase: NX02_23385.
Step 3: 4-Hydroxy-3-polyprenylbenzoate <=> 2-Polyprenylphenol. 2-Polyprenylphenol + CO2 <=> 4-Hydroxy-3-polyprenylbenzoate (R04985, EC 4.1.1.98). Catalysed by flavin prenyltransferase: NX02_15050.
Step 4: 2-Polyprenylphenol <=> 2-Polyprenyl-6-hydroxyphenol. Reaction R08768. No gene is listed for this step.
Step 5: 2-Polyprenyl-6-hydroxyphenol <=> 2-Polyprenyl-6-methoxyphenol. 2-Polyprenyl-6-hydroxyphenol + S-Adenosyl-L-methionine <=> 2-Polyprenyl-6-methoxyphenol + S-Adenosyl-L-homocysteine (R08769, EC 2.1.1.222). Catalysed by 2-polyprenyl-6-hydroxyphenyl methylase / 3-demethylubiquinone-9 3-methyltransferase: NX02_21170.
Step 6: 2-Polyprenyl-6-methoxyphenol <=> 2-Methoxy-6-all-trans-polyprenyl-1,4-benzoquinol. 2-Polyprenyl-6-methoxyphenol + Oxygen <=> 2-Methoxy-6-all-trans-polyprenyl-1,4-benzoquinol + H2O (R12658, EC 1.14.13.-). Catalysed by 2-octaprenyl-6-methoxyphenol hydroxylase: NX02_25945.
Step 7: 2-Methoxy-6-all-trans-polyprenyl-1,4-benzoquinol <=> 5-Methoxy-2-methyl-3-(all-trans-polyprenyl)benzene-1,4-diol. S-Adenosyl-L-methionine + 2-Methoxy-6-all-trans-polyprenyl-1,4-benzoquinol <=> S-Adenosyl-L-homocysteine + 5-Methoxy-2-methyl-3-(all-trans-polyprenyl)benzene-1,4-diol (R09737, EC 2.1.1.201). Catalysed by demethylmenaquinone methyltransferase / 2-methoxy-6-polyprenyl-1,4-benzoquinol methylase: NX02_29765.
Step 8: 5-Methoxy-2-methyl-3-(all-trans-polyprenyl)benzene-1,4-diol <=> 3-Demethylubiquinol. 5-Methoxy-2-methyl-3-(all-trans-polyprenyl)benzene-1,4-diol + Reduced acceptor + Oxygen <=> 3-Demethylubiquinol + Acceptor + H2O (R12067, EC 1.14.99.60). Catalysed by 3-demethoxyubiquinol 3-hydroxylase: NX02_25035.
Step 9: 3-Demethylubiquinol <=> Ubiquinol. S-Adenosyl-L-methionine + 3-Demethylubiquinol <=> S-Adenosyl-L-homocysteine + Ubiquinol (R12657, EC 2.1.1.64). Catalysed by 2-polyprenyl-6-hydroxyphenyl methylase / 3-demethylubiquinone-9 3-methyltransferase: NX02_21170.

Siroheme biosynthesis, glutamyl-tRNA => siroheme (module M00846, partly present):
Step 1: L-Glutamyl-tRNA(Glu) <=> (S)-4-Amino-5-oxopentanoate. Reaction R04109. No gene is listed for this step.
Step 2: (S)-4-Amino-5-oxopentanoate <=> 5-Aminolevulinate. Reaction R02272. No gene is listed for this step.
Step 3: 5-Aminolevulinate <=> Porphobilinogen. Reaction R00036 (NX02_12480), as in step 4 of module M00121.
Step 4: Porphobilinogen <=> Hydroxymethylbilane. Reaction R00084 (NX02_25900), as in step 5 of module M00121.
Step 5: Hydroxymethylbilane <=> Uroporphyrinogen III. Reaction R03165 (NX02_25905), as in step 6 of module M00121.
Step 6: Uroporphyrinogen III <=> Precorrin 2. 2 S-Adenosyl-L-methionine + Uroporphyrinogen III <=> 2 S-Adenosyl-L-homocysteine + Precorrin 2 (R03194, EC 2.1.1.107). Catalysed by uroporphyrin-III C-methyltransferase / precorrin-2 dehydrogenase / sirohydrochlorin ferrochelatase: NX02_22930; uroporphyrin-III C-methyltransferase: NX02_13410, NX02_24635.
Step 7: Precorrin 2 <=> Sirohydrochlorin. Precorrin 2 + NAD+ <=> Sirohydrochlorin + NADH + H+ (R03947, EC 1.3.1.76). Catalysed by uroporphyrin-III C-methyltransferase / precorrin-2 dehydrogenase / sirohydrochlorin ferrochelatase: NX02_22930.
Step 8: Sirohydrochlorin <=> Siroheme. Siroheme + 2 H+ <=> Fe2+ + Sirohydrochlorin (R02864, EC 4.99.1.4). Catalysed by uroporphyrin-III C-methyltransferase / precorrin-2 dehydrogenase / sirohydrochlorin ferrochelatase: NX02_22930.

Ornithine-ammonia cycle (module M00978, partly present):
Step 1: Ammonia <=> L-Glutamine. ATP + L-Glutamate + Ammonia <=> ADP + Orthophosphate + L-Glutamine (R00253, EC 6.3.1.2). Catalysed by glutamine synthetase: glnA (NX02_18100).
Step 2: L-Glutamine <=> Carbamoyl phosphate. 2 ATP + L-Glutamine + HCO3- + H2O <=> 2 ADP + Orthophosphate + L-Glutamate + Carbamoyl phosphate (R00575, EC 6.3.5.5). Catalysed by carbamoyl-phosphate synthase large subunit: NX02_00260; carbamoyl-phosphate synthase small subunit: NX02_00255.
